ArabidopsisCoreModel (emilpaulitz/PCM): Diterpenoid biosynthesis,
Organism: Arabidopsis thaliana
4 reactions.

reaction | equation | compartment | EC | gene rule | PMID
9alpha-copalyl-diphosphate lyase (decyclizing) | 3 H+ + Geranylgeranyl_diphosphate -> 9alpha-Copalyl diphosphate | chloroplast | 5.5.1.14 | - | -
9alpha-copalyl-diphosphate diphosphate-lyase (9beta-pimara-7,15-diene-forming) | 9alpha-Copalyl diphosphate -> 3 H+ + Diphosphate, Pyrophosphate + 9beta-Pimara-7,15-diene | chloroplast | 4.2.3.35 | - | -
ent-copalyl-diphosphate diphosphate-lyase [ent-sandaracopimara-8(14),15-diene-forming] | ent-Copalyl diphosphate -> 3 H+ + Diphosphate, Pyrophosphate + (+)-Sandaracopimaradiene | chloroplast | 4.2.3.29 | - | -
ent-copalyl-diphosphate diphosphate-lyase (cyclizing, ent-isokaurene-forming) | ent-Copalyl diphosphate -> 3 H+ + Diphosphate, Pyrophosphate + ent-Isokaurene | chloroplast | 4.2.3.103 | - | -